# Terpenoid backbone biosynthesis - Synechococcus sp. KORDI-49
KEGG pathway synr00900
Organism: Synechococcus sp. KORDI-49 (Prokaryotes > Bacteria > Cyanobacteriota > Synechococcus)
Projected from a reference pathway through KEGG orthologs, so not all of it need apply to this organism.
Class: Metabolism > Metabolism of terpenoids and polyketides

Terpenoids, also known as isoprenoids, are a large class of natural products consisting of isoprene (C5) units. There are two biosynthetic pathways, the mevalonate pathway and the non-mevalonate pathway or the MEP/DOXP pathway, for the terpenoid building blocks: isopentenyl diphosphate (IPP) and dimethylallyl diphosphate (DMAPP). The action of prenyltransferases then generates higher-order building blocks: geranyl diphosphate (GPP), farsenyl diphosphate (FPP), and geranylgeranyl diphosphate (GGPP), which are the precursors of monoterpenoids (C10), sesquiterpenoids (C15), and diterpenoids (C20), respectively. Condensation of these building blocks gives rise to the precursors of sterols (C30) and carotenoids (C40). The MEP/DOXP pathway is absent in higher animals and fungi, but in green plants the MEP/DOXP and mevalonate pathways co-exist in separate cellular compartments. The MEP/DOXP pathway, operating in the plastids, is responsible for the formation of essential oil monoterpenes and linalyl acetate, some sesquiterpenes, diterpenes, and carotenoids and phytol. The mevalonate pathway, operating in the cytosol, gives rise to triterpenes, sterols, and most sesquiterpenes.

## C5 isoprenoid biosynthesis, non-mevalonate pathway (module M00096, partly present)
(1) D-Glyceraldehyde 3-phosphate + Pyruvate <=> 1-Deoxy-D-xylulose 5-phosphate. Pyruvate + D-Glyceraldehyde 3-phosphate <=> 1-Deoxy-D-xylulose 5-phosphate + CO2 (R05636, EC 2.2.1.7). Catalysed by 1-deoxy-D-xylulose-5-phosphate synthase: KR49_01845.
(2) 1-Deoxy-D-xylulose 5-phosphate => 2-C-Methyl-D-erythritol 4-phosphate. 2-C-Methyl-D-erythritol 4-phosphate + NADP+ <=> 1-Deoxy-D-xylulose 5-phosphate + NADPH + H+ (R05688, EC 1.1.1.267). Catalysed by 1-deoxy-D-xylulose-5-phosphate reductoisomerase: KR49_05060.
(3) 2-C-Methyl-D-erythritol 4-phosphate => 4-(Cytidine 5'-diphospho)-2-C-methyl-D-erythritol. 2-C-Methyl-D-erythritol 4-phosphate + CTP <=> 4-(Cytidine 5'-diphospho)-2-C-methyl-D-erythritol + Diphosphate (R05633, EC 2.7.7.60). Catalysed by 2-C-methyl-D-erythritol 4-phosphate cytidylyltransferase: KR49_12175.
(4) 4-(Cytidine 5'-diphospho)-2-C-methyl-D-erythritol => 2-Phospho-4-(cytidine 5'-diphospho)-2-C-methyl-D-erythritol. 4-(Cytidine 5'-diphospho)-2-C-methyl-D-erythritol + ATP <=> 2-Phospho-4-(cytidine 5'-diphospho)-2-C-methyl-D-erythritol + ADP (R05634, EC 2.7.1.148). Catalysed by 4-diphosphocytidyl-2-C-methyl-D-erythritol kinase: KR49_03015.
(5) 2-Phospho-4-(cytidine 5'-diphospho)-2-C-methyl-D-erythritol => 2-C-Methyl-D-erythritol 2,4-cyclodiphosphate. 2-Phospho-4-(cytidine 5'-diphospho)-2-C-methyl-D-erythritol <=> 2-C-Methyl-D-erythritol 2,4-cyclodiphosphate + CMP (R05637, EC 4.6.1.12). Catalysed by 2-C-methyl-D-erythritol 2,4-cyclodiphosphate synthase: KR49_13765.
(6) 2-C-Methyl-D-erythritol 2,4-cyclodiphosphate => 1-Hydroxy-2-methyl-2-butenyl 4-diphosphate. 2-C-Methyl-D-erythritol 2,4-cyclodiphosphate + 2 Reduced ferredoxin <=> 1-Hydroxy-2-methyl-2-butenyl 4-diphosphate + H2O + 2 Oxidized ferredoxin (R08689, EC 1.17.7.1). Catalysed by (E)-4-hydroxy-3-methylbut-2-enyl-diphosphate synthase: KR49_02485. Alternatively: 1-Hydroxy-2-methyl-2-butenyl 4-diphosphate + H2O + Oxidized flavodoxin <=> 2-C-Methyl-D-erythritol 2,4-cyclodiphosphate + Reduced flavodoxin (R10859, EC 1.17.7.3). Catalysed by (E)-4-hydroxy-3-methylbut-2-enyl-diphosphate synthase: KR49_02485.
(7) 1-Hydroxy-2-methyl-2-butenyl 4-diphosphate => Isopentenyl diphosphate. 1-Hydroxy-2-methyl-2-butenyl 4-diphosphate + 2 Reduced ferredoxin + 2 H+ <=> Isopentenyl diphosphate + 2 Oxidized ferredoxin + H2O (R05884, EC 1.17.7.4). Catalysed by 4-hydroxy-3-methylbut-2-en-1-yl diphosphate reductase: KR49_10195.
(8) Isopentenyl diphosphate <=> Dimethylallyl diphosphate. Reaction R01123. No gene is listed for this step.

## C10-C20 isoprenoid biosynthesis, bacteria (module M00364, partly present)
(1) Dimethylallyl diphosphate + Isopentenyl diphosphate => Geranyl diphosphate. Dimethylallyl diphosphate + Isopentenyl diphosphate <=> Diphosphate + Geranyl diphosphate (R01658, EC 2.5.1.1). Catalysed by geranylgeranyl diphosphate synthase, type II: KR49_04805.
(2) Geranyl diphosphate + Isopentenyl diphosphate => trans,trans-Farnesyl diphosphate. Geranyl diphosphate + Isopentenyl diphosphate <=> Diphosphate + trans,trans-Farnesyl diphosphate (R02003, EC 2.5.1.10). Catalysed by geranylgeranyl diphosphate synthase, type II: KR49_04805.
(3) trans,trans-Farnesyl diphosphate + Isopentenyl diphosphate => Geranylgeranyl diphosphate. trans,trans-Farnesyl diphosphate + Isopentenyl diphosphate <=> Diphosphate + Geranylgeranyl diphosphate (R02061, EC 2.5.1.29). Catalysed by geranylgeranyl diphosphate synthase, type II: KR49_04805.

## Further reactions
trans-Anhydromevalonate 5-phosphate => Isopentenyl phosphate. trans-Anhydromevalonate 5-phosphate <=> Isopentenyl phosphate + CO2 (R12895, EC 4.1.1.126). Catalysed by flavin prenyltransferase: KR49_02345.
1-Hydroxy-2-methyl-2-butenyl 4-diphosphate => Dimethylallyl diphosphate. Dimethylallyl diphosphate + 2 Oxidized ferredoxin + H2O <=> 1-Hydroxy-2-methyl-2-butenyl 4-diphosphate + 2 Reduced ferredoxin + 2 H+ (R08210, EC 1.17.7.4). Catalysed by 4-hydroxy-3-methylbut-2-en-1-yl diphosphate reductase: KR49_10195.
Geranyl diphosphate => all-trans-Nonaprenyl diphosphate. Geranyl diphosphate + 7 Isopentenyl diphosphate <=> all-trans-Nonaprenyl diphosphate + 7 Diphosphate (R09250, EC 2.5.1.84). Catalysed by all-trans-nonaprenyl-diphosphate synthase: KR49_03240.
trans,trans-Farnesyl diphosphate => di-trans,poly-cis-Undecaprenyl diphosphate. trans,trans-Farnesyl diphosphate + 8 Isopentenyl diphosphate <=> di-trans,poly-cis-Undecaprenyl diphosphate + 8 Diphosphate (R06447, EC 2.5.1.31). Catalysed by undecaprenyl diphosphate synthase: KR49_03565.
Geranylgeranyl diphosphate => Phytyl diphosphate. Geranylgeranyl diphosphate + 3 H+ + 3 NADPH <=> Phytyl diphosphate + 3 NADP+ (R02063, EC 1.3.1.83). Catalysed by geranylgeranyl diphosphate/geranylgeranyl-bacteriochlorophyllide a reductase: KR49_02790.
Geranylgeranyl diphosphate => all-trans-Nonaprenyl diphosphate. Geranylgeranyl diphosphate + 5 Isopentenyl diphosphate <=> all-trans-Nonaprenyl diphosphate + 5 Diphosphate (R09251, EC 2.5.1.85). Catalysed by all-trans-nonaprenyl-diphosphate synthase: KR49_03240.

## Compounds on the reference map, across all species
Pyruvate; Acetyl-CoA; D-Glyceraldehyde 3-phosphate; Isopentenyl diphosphate; Dimethylallyl diphosphate; Acetoacetyl-CoA; Geranyl diphosphate; Geranylgeranyl diphosphate; (S)-3-Hydroxy-3-methylglutaryl-CoA; (R)-Mevalonate; trans,trans-Farnesyl diphosphate; (R)-5-Phosphomevalonate; (2E,6E)-Farnesol; (R)-5-Diphosphomevalonate; all-trans-Hexaprenyl diphosphate; cis-1,4-Polyisoprene; 2-trans,6-trans-Farnesal; all-trans-Nonaprenyl diphosphate; all-trans-Octaprenyl diphosphate; all-trans-Heptaprenyl diphosphate; Protein C-terminal S-farnesyl-L-cysteine; di-trans,poly-cis-Undecaprenyl diphosphate; Protein C-terminal S-farnesyl-L-cysteine methyl ester; Phytyl diphosphate; ditrans,polycis-Polyprenyl diphosphate; Polyprenol; 2-C-Methyl-D-erythritol 4-phosphate; 4-(Cytidine 5'-diphospho)-2-C-methyl-D-erythritol; 2-Phospho-4-(cytidine 5'-diphospho)-2-C-methyl-D-erythritol; 1-Deoxy-D-xylulose 5-phosphate; 2-C-Methyl-D-erythritol 2,4-cyclodiphosphate; 1-Hydroxy-2-methyl-2-butenyl 4-diphosphate; Isoprene; 2-cis,6-trans-Farnesyl diphosphate; all-trans-Decaprenyl diphosphate; trans,octacis-Decaprenyl diphosphate; Farnesylcysteine; 2-cis,6-cis-Farnesyl diphosphate; tritrans,heptacis-Undecaprenyl diphosphate; trans,polycis-Polyprenyl diphosphate; S-Farnesyl protein; trans,trans-Farnesyl phosphate; Isopentenyl phosphate; (R)-Mevalonate 3-phosphate; (R)-Mevalonate 3,5-bisphosphate; trans-Anhydromevalonate 5-phosphate

## Related pathways
Glycolysis / Gluconeogenesis; Ubiquinone and other terpenoid-quinone biosynthesis; Cysteine and methionine metabolism; Carotenoid biosynthesis
